One carbon pool by folate - Sporosarcina sp. FA9
KEGG pathway spoq00670
Organism: Sporosarcina sp. FA9 (Prokaryotes > Bacteria > Bacilli > Sporosarcina)
The steps and any description are KEGG's general ones. This genome's genes are matched to them by orthology.
Only part of this genome's gene assignments is listed here.
Class: Metabolism > Metabolism of cofactors and vitamins

[Reactions]
L-Methionine => S-Adenosyl-L-methionine. Orthophosphate + Diphosphate + S-Adenosyl-L-methionine <=> ATP + L-Methionine + H2O (R00177, EC 2.5.1.6). Catalysed by S-adenosylmethionine synthetase: metK (ACP8HH_13325).
Tetrahydrofolate <=> 5,10-Methylenetetrahydrofolate. [Protein]-S8-aminomethyldihydrolipoyllysine + Tetrahydrofolate <=> Dihydrolipoylprotein + 5,10-Methylenetetrahydrofolate + Ammonia (R04125, EC 2.1.2.10). Catalysed by glycine cleavage system T protein (aminomethyltransferase): gcvT (ACP8HH_09730).
5,10-Methenyltetrahydrofolate => Folinic acid. Folinic acid <=> 5,10-Methenyltetrahydrofolate + H2O (R02300, EC 2.1.2.10). Catalysed by glycine cleavage system T protein (aminomethyltransferase): gcvT.
10-Formyltetrahydrofolate => Tetrahydrofolate. 10-Formyltetrahydrofolate + H2O <=> Formate + Tetrahydrofolate (R00944, EC 3.5.1.10). Catalysed by formyltetrahydrofolate deformylase: purU (ACP8HH_03125).
